One subsystem of AGORA2 Streptococcus mutans R221, a genome-scale metabolic model of Streptococcus mutans R221, version 2.01: 15 reactions and 16 genes.

reaction | equation | compartment | EC | gene rule | PMID
5-Hydroxy-L-Tryptophan Decarboxy-Lyase | 5-hydroxy-L-tryptophan + proton -> Carbon dioxide + Serotonin | cytosol | 4.1.1.28 | WP_002269096.1 or SMU107_RS00945 | -
5-Hydroxykynurenamine Decarboxy-Lyase | 5-hydroxykynurenine + proton -> 5-Hydroxykynurenamine + Carbon dioxide | cytosol | 4.1.1.28 | SMU107_RS00945 or WP_002269096.1 | -
Acetyl Coenzyme A C-Acetyltransferase | 2 Acetyl-CoA <-> Acetoacetyl-CoA + Coenzyme A | cytosol | 2.3.1.9 | - | -
anthranilate synthase | chorismate + L-glutamine -> anthranilate + L-glutamate + proton + Pyruvate | cytosol | 4.1.3.27 | 857101.3.1067_1.peg | -
anthranilate phosphoribosyltransferase | anthranilate + 5-Phospho-alpha-D-ribose 1-diphosphate -> Diphosphate + N-(5-Phospho-D-ribosyl)anthranilate | cytosol | 2.4.2.18 | 857101.3.1069_5.peg | -
phosphoribosylanthranilate isomerase | N-(5-Phospho-D-ribosyl)anthranilate <-> 1-(2-Carboxyphenylamino)-1-deoxy-D-ribulose 5-phosphate | cytosol | 5.3.1.24 | 857101.3.1071_6.peg | -
indole-3-glycerol-phosphate synthase | 1-(2-Carboxyphenylamino)-1-deoxy-D-ribulose 5-phosphate + proton -> C-(3-Indolyl)-glycerol 3-phosphate + Carbon dioxide + Water | cytosol | 4.1.1.48 | 857101.3.1070_9.peg | -
tryptophan synthase (indoleglycerol phosphate) | C-(3-Indolyl)-glycerol 3-phosphate + L-serine -> Glyceraldehyde 3-phosphate + Water + L-tryptophan | cytosol | 4.2.1.20 | 857101.3.1072_11.peg or 857101.3.1073_10.peg | -
(1S,2R)-1-C-(indol-3-yl)glycerol 3-phosphate | C-(3-Indolyl)-glycerol 3-phosphate <-> Glyceraldehyde 3-phosphate + Indole | cytosol | 4.2.1.20 | SMU107_RS04340 and SMU107_RS04345 | -
tryptophan synthase (indole) | Indole + L-serine -> Water + L-tryptophan | cytosol | 4.2.1.122, 4.2.1.20 | SMU107_RS04340 and SMU107_RS04345 | -
L-Tryptophan Decarboxy-Lyase | proton + L-tryptophan -> Carbon dioxide + Tryptamine | cytosol | 4.1.1.28 | WP_002269096.1 or SMU107_RS00945 | -
anthranilate synthase 2 | chorismate + Ammonium -> anthranilate + Water + proton + Pyruvate | cytosol | 4.1.3.27 | SMU107_RS04365 and SMU107_RS04370 | -
5-(2-Formylethyl)-4,6-dihydroxypicolinate: NADP+ Oxidoreductase | 5-(beta-Formylethyl)-4,6-dihydroxypicolinate + Water + Nicotinamide adenine dinucleotide phosphate <-> 5-(beta-Carboxyethyl)-4,6-dihydroxypicolinate + 2 proton + Nicotinamide adenine dinucleotide phosphate - reduced | cytosol | - | SMU107_RS05515 or WP_002264294.1 | -
5-(2-Formylethyl)-4,6-dihydroxypicolinate: NAD+ Oxidoreductase | 5-(beta-Formylethyl)-4,6-dihydroxypicolinate + Water + Nicotinamide adenine dinucleotide <-> 5-(beta-Carboxyethyl)-4,6-dihydroxypicolinate + 2 proton + Nicotinamide adenine dinucleotide - reduced | cytosol | - | SMU107_RS05515 or WP_002264294.1 | -
3-Hydroxy-L-glutamate 1-carboxy-lyase | 3-Hydroxy-L-glutamate + proton <-> 4-Amino-3-hydroxybutanoate + Carbon dioxide | cytosol | - | SMU107_RS01510 or WP_002263596.1 | -

Genes: WP_002269096.1, SMU107_RS00945, 857101.3.1069_5.peg, 857101.3.1067_1.peg, SMU107_RS04365, SMU107_RS04370, SMU107_RS05515, WP_002264294.1, SMU107_RS01510, WP_002263596.1, 857101.3.1070_9.peg, 857101.3.1071_6.peg, 857101.3.1072_11.peg, 857101.3.1073_10.peg, SMU107_RS04340, SMU107_RS04345

Subsystem: Tryptophan metabolism